Riboflavin metabolism - Paracoccus sp. AK26
KEGG pathway paak00740
Organism: Paracoccus sp. AK26 (Prokaryotes > Bacteria > Alphaproteobacteria > Paracoccus)
The steps and any description are KEGG's general ones. This genome's genes are matched to them by orthology.
Class: Metabolism > Metabolism of cofactors and vitamins

Riboflavin biosynthesis, plants and bacteria, GTP => riboflavin/FMN/FAD (module M00125, partly present)
1) GTP => 2,5-Diamino-6-(5-phospho-D-ribosylamino)pyrimidin-4(3H)-one. GTP + 4 H2O <=> Formate + 2,5-Diamino-6-(5-phospho-D-ribosylamino)pyrimidin-4(3H)-one + 2 Orthophosphate (R00425, EC 3.5.4.25). Catalysed by GTP cyclohydrolase II: ribA (FIU66_12560); 3,4-dihydroxy 2-butanone 4-phosphate synthase / GTP cyclohydrolase II: ribB (FIU66_03990).
2) 2,5-Diamino-6-(5-phospho-D-ribosylamino)pyrimidin-4(3H)-one => 5-Amino-6-(5'-phosphoribosylamino)uracil. 2,5-Diamino-6-(5-phospho-D-ribosylamino)pyrimidin-4(3H)-one + H2O <=> 5-Amino-6-(5'-phosphoribosylamino)uracil + Ammonia (R03459, EC 3.5.4.26). Catalysed by diaminohydroxyphosphoribosylaminopyrimidine deaminase / 5-amino-6-(5-phosphoribosylamino)uracil reductase: ribD (FIU66_07520).
3) 5-Amino-6-(5'-phosphoribosylamino)uracil => 5-Amino-6-(5'-phospho-D-ribitylamino)uracil. 5-Amino-6-(5'-phospho-D-ribitylamino)uracil + NADP+ <=> 5-Amino-6-(5'-phosphoribosylamino)uracil + NADPH + H+ (R03458, EC 1.1.1.193). Catalysed by diaminohydroxyphosphoribosylaminopyrimidine deaminase / 5-amino-6-(5-phosphoribosylamino)uracil reductase: ribD.
4) 5-Amino-6-(5'-phospho-D-ribitylamino)uracil => 5-Amino-6-(1-D-ribitylamino)uracil. Reaction R07280. No gene is listed for this step.
5) New starting compound: D-Ribulose 5-phosphate => L-3,4-Dihydroxybutan-2-one 4-phosphate. D-Ribulose 5-phosphate <=> L-3,4-Dihydroxybutan-2-one 4-phosphate + Formate (R07281, EC 4.1.99.12). Catalysed by 3,4-dihydroxy 2-butanone 4-phosphate synthase / GTP cyclohydrolase II: ribB.
6) 5-Amino-6-(1-D-ribitylamino)uracil + L-3,4-Dihydroxybutan-2-one 4-phosphate => 6,7-Dimethyl-8-(D-ribityl)lumazine. 5-Amino-6-(1-D-ribitylamino)uracil + L-3,4-Dihydroxybutan-2-one 4-phosphate <=> 6,7-Dimethyl-8-(D-ribityl)lumazine + 2 H2O + Orthophosphate (R04457, EC 2.5.1.78). Catalysed by 6,7-dimethyl-8-ribityllumazine synthase: FIU66_03735, FIU66_03995.
7) 6,7-Dimethyl-8-(D-ribityl)lumazine => Riboflavin. 2 6,7-Dimethyl-8-(D-ribityl)lumazine <=> Riboflavin + 5-Amino-6-(1-D-ribitylamino)uracil (R00066, EC 2.5.1.9). Catalysed by riboflavin synthase: FIU66_06990.
8) Riboflavin => FMN. ATP + Riboflavin <=> ADP + FMN (R00549, EC 2.7.1.26). Catalysed by riboflavin kinase / FMN adenylyltransferase: FIU66_09620.
9) FMN => FAD. ATP + FMN <=> Diphosphate + FAD (R00161, EC 2.7.7.2). Catalysed by riboflavin kinase / FMN adenylyltransferase: FIU66_09620.

Further reactions
FMN => Reduced FMN. Reduced FMN + NADP+ <=> FMN + NADPH + H+ (R05706, EC 1.5.1.38). Catalysed by FMN reductase: msuE (FIU66_16800).

Compounds on the reference map, across all species
FAD; GTP; FMN; D-Ribulose 5-phosphate; Dimethylallyl diphosphate; Riboflavin; Ribitol; Reduced riboflavin; 5-Amino-6-(5'-phosphoribosylamino)uracil; 2,5-Diamino-6-(5-phospho-D-ribosylamino)pyrimidin-4(3H)-one; FADH2; Prenol; Lumichrome; Reduced FMN; Dimethylbenzimidazole; 6,7-Dimethyl-8-(D-ribityl)lumazine; 5-Amino-6-(5'-phospho-D-ribitylamino)uracil; 5-Amino-6-(1-D-ribitylamino)uracil; 7-Hydroxy-6-methyl-8-ribityllumazine; L-3,4-Dihydroxybutan-2-one 4-phosphate; 2-Amino-5-formylamino-6-(5-phospho-D-ribosylamino)pyrimidin-4(3H)-one; 2,5-Diamino-6-(5-phospho-D-ribitylamino)pyrimidin-4(3H)-one; Dimethylallyl phosphate; Prenylated FMNH2

Related pathways
Pentose phosphate pathway; Pentose and glucuronate interconversions; Purine metabolism; Porphyrin metabolism; Terpenoid backbone biosynthesis
